Lipid Metabolism in an organism or community that the file does not name
Subsystem of SRR9220014.asm1 (Gibbons-Lab/2021_microbiome_course_data), a genome-scale metabolic model of an organism or community that the file does not name. It holds 8 reactions and 7 genes.
The model file names no subsystems; reactions are grouped by the subsystem or pathway that their identifiers have in BiGG, VMH, KEGG or MetaCyc, so a group may be only a fragment of its pathway.

1. Alkaline phosphatase
   Dihydroxyacetone phosphate + H2O => Dihydroxyacetone + Phosphate  (cytosol)
   Genes: k141_2357_113

2. Glycerate kinase
   ATP + (R)-Glycerate => 3-Phospho-D-glycerate + ADP + H+  (cytosol)
   Genes: k141_1971_508 or k141_2189_22

3. Glycerophosphodiester phosphodiesterase (Glycerophosphocholine)
   Sn-Glycero-3-phosphocholine + H2O => Choline + Glycerol 3-phosphate + H+  (extracellular space)
   Genes: k141_1622_10 or k141_270_87

4. Glycerophosphodiester phosphodiesterase (Glycerophosphoethanolamine)
   Glycerophosphoglycerol + H2O => Glycerol 3-phosphate + Glycerol + H+  (extracellular space)
   Genes: k141_1622_10 or k141_270_87

5. Glycerophosphodiester phosphodiesterase (Glycerophosphoserine)
   Glycerophosphoserine + H2O => Glycerol 3-phosphate + H+ + L-Serine  (extracellular space)
   Genes: k141_1622_10 or k141_270_87

6. Glycerophosphodiester phosphodiesterase (Glycerophosphoglycerol)
   Glycerophosphoglycerol [extracellular space] + H2O [cytosol] => Glycerol 3-phosphate [cytosol] + Glycerol [cytosol] + H+ [cytosol]
   Genes: k141_1622_10 or k141_270_87

7. Glycerol kinase (reversible)
   ATP + Glycerol => ADP + Glycerol 3-phosphate + H+  (cytosol)
   Genes: k141_811_57

8. NAD diphosphatase, peroxisomal
   H2O + Nicotinamide adenine dinucleotide <=> AMP + NMN + 2 H+  (cytosol)
   Genes: k141_1188_137